One subsystem of AGORA2 Staphylococcus aureus M0531, a genome-scale metabolic model of Staphylococcus aureus M0531, version 2.01: 6 reactions and 4 genes.

1. (5-Glutamyl)-peptide:amino-acid 5-glutamyltransferase, EC 2.3.2.2
   L-3-Cyanoalanine + L-glutamate + H+ <=> gamma-Glutamyl-beta-cyanoalanine + H2O  (cytosol)
   Genes: U1O_RS15855

2. (5-Glutamyl)-peptide:amino-acid 5-glutamyltransferase, EC 2.3.2.2
   L-3-Cyanoalanine + L-glutamate + 2 H+ => gamma-Glutamyl-3-aminopropiononitrile + CO2 + H2O  (cytosol)
   Genes: U1O_RS15855

3. Alanyl Aminopeptidase (Cys-Gly), EC 3.4.11.1, 3.4.11.2, 3.4.11.23, 3.4.13.-, 3.4.13.18
   L-cysteinylglycine + H2O => L-cysteine + Glycine  (cytosol)
   Genes: U1O_RS10965 or U1O_RS05865 or U1O_RS09095

4. Gamma-Glutamylcysteine Synthetase, EC 6.3.2.2
   ATP + L-cysteine + L-glutamate => ADP + gamma-L-Glutamyl-L-cysteine + H+ + phosphate  (cytosol)

5. Glutathione Synthetase, EC 6.3.2.3
   ATP + gamma-L-Glutamyl-L-cysteine + Glycine => ADP + Reduced glutathione + H+ + phosphate  (cytosol)

6. Gamma-glutamyltransferase, EC 2.3.2.2
   L-cysteinylglycine + L-glutamate => Reduced glutathione + H2O  (cytosol)
   Genes: U1O_RS15855

Subsystem: Glutathione metabolism